One subsystem of panAcidaminococcus_intestini (opencobra/cobratoolbox), a genome-scale metabolic model of Acidaminococcus intestini RyC-MR95: 10 reactions and 10 genes.

1. 4-amino-5-hydroxymethyl-2-methylpyrimidine synthetase
   5-amino-1-(5-phospho-D-ribosyl)imidazole + H2O → 4-Amino-5-hydroxymethyl-2-methylpyrimidine + glycolaldehyde + 0.5 O2 + phosphate  (cytosol)
   Genes: 568816.8.peg.55

2. hydroxymethylpyrimidine kinase (ATP), EC 2.7.1.49
   4-Amino-5-hydroxymethyl-2-methylpyrimidine + ATP → 4-Amino-2-methyl-5-phosphomethylpyrimidine + ADP + H+  (cytosol)
   Genes: 568816.8.peg.389

3. phosphomethylpyrimidine kinase, EC 2.7.4.7
   4-Amino-2-methyl-5-phosphomethylpyrimidine + ATP → 2-Methyl-4-amino-5-hydroxymethylpyrimidine diphosphate + ADP  (cytosol)
   Genes: 568816.8.peg.389

4. thiamine-phosphate diphosphorylase, EC 2.5.1.3
   2-Methyl-4-amino-5-hydroxymethylpyrimidine diphosphate + 4-Methyl-5-(2-phosphoethyl)-thiazole + H+ → Diphosphate + Thiamin monophosphate  (cytosol)
   Genes: 568816.8.peg.2075 or 568816.8.peg.391

5. thiamine-phosphate kinase, EC 2.7.4.16
   ATP + Thiamin monophosphate → ADP + Thiamine diphosphate  (cytosol)

6. 4-amino-2-methyl-5-phosphomethylpyrimidine synthetase
   5-amino-1-(5-phospho-D-ribosyl)imidazole + H2O + NAD+ → 4-Amino-2-methyl-5-phosphomethylpyrimidine + 2 Formate + 3 H+ + NADH  (cytosol)

7. thiazole phosphate synthesis
   ATP + L-cysteine + 1-deoxy-D-xylulose 5-phosphate + L-tyrosine → 4-Hydroxy-benzyl alcohol + 4-Methyl-5-(2-phosphoethyl)-thiazole + L-alanine + AMP + CO2 + H2O + H+ + Diphosphate  (cytosol)
   Genes: 568816.8.peg.2072 and 568816.8.peg.2073 and 568816.8.peg.155 and (568816.8.peg.253 or 568816.8.peg.2074)

8. thiamine kinase, EC 2.7.1.89
   ATP + Thiamin → ADP + H+ + Thiamin monophosphate  (cytosol)

9. thiaminase, EC 3.5.99.2
   H2O + Thiamin → 4-Amino-5-hydroxymethyl-2-methylpyrimidine + 4-Methyl-5-(2-hydroxyethyl)-thiazole + H+  (cytosol)

10. hydroxyethylthiazole kinase, EC 2.7.1.50
   4-Methyl-5-(2-hydroxyethyl)-thiazole + ATP → 4-Methyl-5-(2-phosphoethyl)-thiazole + ADP + H+  (cytosol)
   Genes: 568816.8.peg.390

Subsystem: Thiamine metabolism